One subsystem of azo_vine (PNNL-CompBio/CONCERTO), a genome-scale metabolic model of an organism or community that the file does not name: 10 reactions and 27 genes.

1. Acetyl-CoA synthetase, EC 6.2.1.1
   Acetate + ATP + CoA => Acetyl-CoA + Diphosphate + AMP  (cytosol)
   Genes: Avin_10660 or Avin_34530 or Avin_42750

2. Acetaldehyde dehydrogenase (acetylating), EC 1.2.1.10
   NAD+ + CoA + Acetaldehyde <=> H+ + Acetyl-CoA + NADH  (cytosol)
   Genes: Avin_08700 or Avin_15120 or Avin_30580 or Avin_42130

3. Phosphotransacetylase, EC 2.3.1.8
   Acetyl-CoA + Phosphate <=> Acetyl phosphate + CoA  (cytosol)
   Genes: Avin_34550 or Avin_41130

4. Acetate kinase, EC 2.7.2.1, 2.7.2.15
   Acetate + ATP <=> Acetyl phosphate + ADP  (cytosol)
   Genes: Avin_34560 or Avin_41120 or Avin_39610 or Avin_34560 or Avin_41120

5. Pyruvate synthase
   2 Flavodoxin semi oxidized + Pyruvate + CoA <=> H+ + 2 Flavodoxin reduced + Acetyl-CoA + CO2  (cytosol)
   Genes: (Avin_01710 or Avin_32110 or Avin_45950) and (Avin_20800 or Avin_35820)

6. Alcohol dehydrogenase (ethanol), EC 1.1.1.1, 1.1.1.71
   NAD+ + Ethanol <=> H+ + Acetaldehyde + NADH  (cytosol)
   Genes: Avin_07960

7. Oxaloacetate decarboxylase, EC 1.1.1.38, 1.1.1.40, 4.1.1.3
   H+ + Oxaloacetate => Pyruvate + CO2  (cytosol)
   Genes: Avin_15720 or Avin_27250 or Avin_34340

8. D-lactate dehydrogenase, EC 1.1.1.28
   NAD+ + D-Lactate <=> H+ + Pyruvate + NADH  (cytosol)
   Genes: Avin_07010

9. Formate-hydrogen lyase
   H+ + Formate => Hydrogen + CO2  (cytosol)
   Genes: Avin_03810 and Avin_03820 and Avin_03830 and Avin_03840 Closed in the default model.

10. FRD, EC 1.3.5.1
   FADH2 + Fumarate => Succinate + FAD  (cytosol)
   Genes: Avin_29750

Genes: Avin_08700, Avin_15120, Avin_30580, Avin_42130, Avin_10660, Avin_34530, Avin_42750, Avin_07960, Avin_34550, Avin_41130, Avin_34560, Avin_41120, Avin_39610, Avin_15720, Avin_27250, Avin_34340, Avin_03810, Avin_03820, Avin_03830, Avin_03840, Avin_07010, Avin_01710, Avin_32110, Avin_45950, Avin_20800, Avin_35820, Avin_29750

Subsystem: Pyruvate Metabolism